One subsystem of EMBL GEMs Halomonas pantelleriensis AAP, a genome-scale metabolic model of Halomonas pantelleriensis AAP: 68 reactions and 82 genes.
The model file names no subsystems; reactions are grouped by the subsystem or pathway that their identifiers have in BiGG, VMH, KEGG or MetaCyc, so a group may be only a fragment of its pathway.

- H+ [extracellular space] + 2-Phosphoglycolate [extracellular space] <=> 2-Phosphoglycolate [cytosol] + H+ [cytosol]. 2 Phosphoglycolate transport inout via proton symport, no gene assigned.
- 3'-AMP [extracellular space] + H+ [extracellular space] <=> H+ [cytosol] + 3'-AMP [cytosol]. 3  AMP transport inout via proton symport, no gene assigned.
- 3'-cmp [extracellular space] + H+ [extracellular space] <=> H+ [cytosol] + 3'-cmp [cytosol]. 3  CMP transport in via proton symport, no gene assigned.
- 3'-GMP [extracellular space] + H+ [extracellular space] <=> H+ [cytosol] + 3'-GMP [cytosol]. Guanosine 3  phsophate transport inout via proton symport, no gene assigned.
- 3'-UMP [extracellular space] + H+ [extracellular space] <=> H+ [cytosol] + 3'-UMP [cytosol]. 3  UMP transport in via proton symport, no gene assigned.
- 4-Hydroxy-L-threonine [extracellular space] <=> 4-Hydroxy-L-threonine [periplasm]. 4-hydroxy-L-threonine transport, encoded by WP_089657097.1.
- Adenosine [extracellular space] + H+ [extracellular space] => Adenosine [cytosol] + H+ [cytosol]. Adenosine transport in via proton symport, encoded by WP_089656899.1.
- ATP [cytosol] + H2O [cytosol] + L-Alanine [extracellular space] => ADP [cytosol] + L-Alanine [cytosol] + H+ [cytosol] + Phosphate [cytosol]. L-alanine transport via ABC system, encoded by WP_089657891.1 and WP_089657892.1 and WP_089657894.1 and WP_089657895.1 and WP_089660614.1.
- R R 2 3 Butanediol [cytosol] <=> R R 2 3 Butanediol [extracellular space]. R R  butanediol transport, no gene assigned.
- ATP [cytosol] + H2O [cytosol] + Choline [extracellular space] => ADP [cytosol] + Choline [cytosol] + H+ [cytosol] + Phosphate [cytosol]. Choline transport via ABC system, encoded by WP_089658326.1 and WP_089658327.1 and WP_089658354.1 and WP_089658355.1.
- Citrate [extracellular space] + Co2+ [extracellular space] + H+ [extracellular space] => Citrate [cytosol] + Co2+ [cytosol] + H+ [cytosol]. Citrate transport in via Co complex, no gene assigned.
- Citrate [extracellular space] + H+ [extracellular space] + Zinc [extracellular space] => Citrate [cytosol] + H+ [cytosol] + Zinc [cytosol]. Citrate transport in via Zn complex, no gene assigned.
- ATP [cytosol] + H2O [cytosol] + L-Carnitine [extracellular space] => ADP [cytosol] + L-Carnitine [cytosol] + H+ [cytosol] + Phosphate [cytosol]. L-carnitine transport via ABC system, no gene assigned.
- H+ [extracellular space] + Chromate [cytosol] => H+ [cytosol] + Chromate [extracellular space]. Chromate transport out via proton antiport, encoded by WP_089658839.1 or WP_089658840.1.
- Cytidine [extracellular space] + H+ [extracellular space] => Cytidine [cytosol] + H+ [cytosol]. Cytidine transport in via proton symport, encoded by WP_089656899.1.
- H+ [extracellular space] + Diacetyl [cytosol] => H+ [cytosol] + Diacetyl [extracellular space]. Diacetyl transport out via proton antiport, no gene assigned.
- D-Alanine [extracellular space] + H+ [extracellular space] <=> D-Alanine [cytosol] + H+ [cytosol]. D-alanine transport via proton symport, encoded by WP_089656781.1 or WP_089657856.1.
- H+ [extracellular space] + Dextrin [extracellular space] => H+ [cytosol] + Dextrin [cytosol]. Dextrin transport in via proton symport, no gene assigned.
- H+ [extracellular space] + D-Serine [extracellular space] <=> H+ [cytosol] + D-Serine [cytosol]. D-serine transport via proton symport, encoded by WP_089656781.1.
- ATP [cytosol] + H2O [cytosol] + Fe2+ [extracellular space] => ADP [cytosol] + Fe2+ [cytosol] + H+ [cytosol] + Phosphate [cytosol]. Iron (II) transport via ABC system, encoded by WP_089657870.1 and WP_089659445.1 and WP_089659478.1.
- ATP [cytosol] + H2O [cytosol] + 2 Citrate [extracellular space] + Fe3+ [extracellular space] => ADP [cytosol] + 2 Citrate [cytosol] + Fe3+ [cytosol] + H+ [cytosol] + Phosphate [cytosol]. Iron  III  dicitrate transport via ABC system, encoded by WP_089659777.1 and WP_089659780.1 and WP_089659782.1.
- Phosphoenolpyruvate [cytosol] + D-Fructose [extracellular space] => D-Fructose 1-phosphate [cytosol] + Pyruvate [cytosol]. D-fructose transport via PEP:Pyr PTS, encoded by WP_089658491.1 or (WP_089657600.1 and WP_089657602.1).
- Fumarate [extracellular space] + H+ [extracellular space] <=> Fumarate [cytosol] + H+ [cytosol]. Fumarate reversible transport via symport, encoded by WP_089659070.1.
- H+ [extracellular space] + D Galactarate [extracellular space] => H+ [cytosol] + D Galactarate [cytosol]. Galactarate transport in via proton symport, no gene assigned.
- ATP [cytosol] + H2O [cytosol] + D-Glucose [extracellular space] => ADP [cytosol] + D-Glucose [cytosol] + H+ [cytosol] + Phosphate [cytosol]. D-glucose transport via ABC system (EC 3.6.3.17), encoded by WP_089657236.1 and WP_089657620.1 and WP_089657621.1.
- ATP [cytosol] + H2O [cytosol] + L-Glutamine [extracellular space] => ADP [cytosol] + L-Glutamine [cytosol] + H+ [cytosol] + Phosphate [cytosol]. L-glutamine transport via ABC system (EC 3.6.3.21), encoded by WP_089656974.1 and WP_089658002.1 and WP_089658003.1.
- ATP [cytosol] + H2O [cytosol] + Glycine [periplasm] => ADP [cytosol] + Glycine [cytosol] + H+ [cytosol] + Phosphate [cytosol]. Glycine transport via ABC system, encoded by WP_089659486.1 and WP_089659487.1 and WP_089659607.1 and WP_089659608.1.
- ATP [cytosol] + H2O [cytosol] + Glycine betaine [extracellular space] => ADP [cytosol] + Glycine betaine [cytosol] + H+ [cytosol] + Phosphate [cytosol]. Glycine betaine transport via ABC system, encoded by (WP_089660641.1 and WP_089660642.1 and WP_089660649.1) or (WP_089658326.1 and WP_089658327.1 and WP_089658354.1 and WP_089658355.1).
- Glycine betaine [extracellular space] + H+ [extracellular space] <=> Glycine betaine [cytosol] + H+ [cytosol]. Glycine betaine transport via proton symport, reversible, encoded by WP_089657678.1 or WP_089658575.1 or WP_089659184.1.
- ATP [cytosol] + H2O [cytosol] + Glycerol 3-phosphate [extracellular space] => ADP [cytosol] + Glycerol 3-phosphate [cytosol] + H+ [cytosol] + Phosphate [cytosol]. Sn-Glycerol 3-phosphate transport via ABC system (EC 3.6.3.20), encoded by WP_089657503.1 and WP_089657504.1 and WP_089657589.1.
- H+ [periplasm] + Hexadecanoate (n-C16:0) [periplasm] => H+ [cytosol] + Hexadecanoate (n-C16:0) [cytosol]. Hexadecanoate transport via proton symport, encoded by WP_089658294.1 or WP_089658948.1.
- ATP [cytosol] + H2O [cytosol] + Hexanesulfonate [extracellular space] => ADP [cytosol] + H+ [cytosol] + Phosphate [cytosol] + Hexanesulfonate [cytosol]. Hexanesulfonate transport via ABC system, encoded by WP_089657221.1 and WP_089657285.1 and WP_089659254.1.
- ATP [cytosol] + H2O [cytosol] + L-Isoleucine [extracellular space] => ADP [cytosol] + H+ [cytosol] + L-Isoleucine [cytosol] + Phosphate [cytosol]. L-isoleucine transport via ABC system, encoded by WP_089657891.1 and WP_089657892.1 and WP_089657894.1 and WP_089657895.1 and WP_089660614.1.
- H+ [extracellular space] + Myo-Inositol [extracellular space] <=> H+ [cytosol] + Myo-Inositol [cytosol]. Inositol transport in via proton symport, no gene assigned.
- Potassium [extracellular space] => Potassium [cytosol]. Potassium transport via uniport (facilitated diffusion), encoded by WP_089658816.1.
- ATP [cytosol] + H2O [cytosol] + L-Leucine [extracellular space] => ADP [cytosol] + H+ [cytosol] + L-Leucine [cytosol] + Phosphate [cytosol]. L-leucine transport via ABC system, encoded by WP_089657891.1 and WP_089657892.1 and WP_089657894.1 and WP_089657895.1 and WP_089660614.1.
- L-Lysine [cytosol] + H+ [extracellular space] => H+ [cytosol] + L-Lysine [extracellular space]. L lysine transport out via proton antiport reversible, encoded by WP_089658579.1.
- L-Lactate [cytosol] + Sodium [cytosol] + 2 H+ [extracellular space] + L-Malate [extracellular space] => 2 H+ [cytosol] + L-Malate [cytosol] + L-Lactate [extracellular space] + Sodium [extracellular space]. Malate HNa lactate antiporter, encoded by WP_089658289.1.
- H+ [extracellular space] + L-Malate [extracellular space] <=> H+ [cytosol] + L-Malate [cytosol]. L malate reversible transport via proton symport, encoded by WP_089659070.1.
- L-Malate [extracellular space] + Sodium [extracellular space] => L-Malate [cytosol] + Sodium [cytosol]. Namalate symporter, encoded by WP_089658822.1.
- ATP [cytosol] + H2O [cytosol] + Maltose [extracellular space] => ADP [cytosol] + H+ [cytosol] + Maltose [cytosol] + Phosphate [cytosol]. Maltose transport via ABC system (EC 3.6.3.19), encoded by WP_089657236.1 and WP_089657620.1 and WP_089657621.1.
- ATP [cytosol] + H2O [cytosol] + Maltoheptaose [extracellular space] => ADP [cytosol] + H+ [cytosol] + Maltoheptaose [cytosol] + Phosphate [cytosol]. MALTHPabc, encoded by WP_089657236.1 and WP_089657620.1 and WP_089657621.1.
- ATP [cytosol] + H2O [cytosol] + L-Methionine [extracellular space] => ADP [cytosol] + H+ [cytosol] + L-Methionine [cytosol] + Phosphate [cytosol]. L-methionine transport via ABC system, encoded by WP_089658228.1 and WP_089658229.1 and WP_089658230.1.
- Magnesium [extracellular space] => Magnesium [cytosol]. Magnesium transport in/out via permease (no H+), encoded by WP_089657350.1 or WP_089659063.1.
- ATP [cytosol] + H2O [cytosol] + Methanesulfonate [extracellular space] => ADP [cytosol] + H+ [cytosol] + Methanesulfonate [cytosol] + Phosphate [cytosol]. Methanesulfonate transport via ABC system, encoded by WP_089657221.1 and WP_089657285.1 and WP_089659254.1.
- 4 H+ [cytosol] + Sodium [cytosol] + NADH [cytosol] + Ubiquinone-8 [cytosol] => NAD+ [cytosol] + Ubiquinol-8 [cytosol] + 3 H+ [periplasm] + Sodium [periplasm]. NADH: quinone oxidoreductas, NQR-type, encoded by WP_089660672.1 and WP_089660673.1 and WP_089660674.1 and WP_089660675.1 and WP_089660676.1 and WP_089660677.1.
- Sodium [cytosol] + 2 H+ [extracellular space] => 2 H+ [cytosol] + Sodium [extracellular space]. Sodium proton antiporter (H:NA is 2), encoded by WP_089660199.1.
- H+ [periplasm] + Ammonium [periplasm] => H+ [cytosol] + Ammonium [cytosol]. Ammonia ireversible transport (periplasm), encoded by WP_089656883.1 or WP_089659498.1.
- ATP [cytosol] + H2O [cytosol] + Nickel [extracellular space] => ADP [cytosol] + H+ [cytosol] + Nickel [cytosol] + Phosphate [cytosol]. Nickel transport via ABC system (EC 3.6.3.24), no gene assigned.
- H+ [periplasm] + Octadecanoate (n-C18:0) [periplasm] => H+ [cytosol] + Octadecanoate (n-C18:0) [cytosol]. Octadecanoate transport via proton symport, encoded by WP_089657802.1.
- H+ [periplasm] + Octadecenoate (n-C18:1) [periplasm] => H+ [cytosol] + Octadecenoate (n-C18:1) [cytosol]. Octadecenoate transport via proton symport, encoded by WP_089657802.1.
- 3 Sodium [extracellular space] + Phosphate [extracellular space] => 3 Sodium [cytosol] + Phosphate [cytosol]. Phosphate transport in/out via three Na+ symporter, encoded by WP_089660739.1.
- ATP [cytosol] + H2O [cytosol] + L-Proline [extracellular space] => ADP [cytosol] + H+ [cytosol] + Phosphate [cytosol] + L-Proline [cytosol]. L-proline transport via ABC system, encoded by WP_089660641.1 and WP_089660642.1 and WP_089660649.1.
- ATP [cytosol] + H2O [cytosol] + D-Ribose [extracellular space] => ADP [cytosol] + H+ [cytosol] + Phosphate [cytosol] + D-Ribose [cytosol]. D-ribose transport via ABC system (EC 3.6.3.17), encoded by WP_089657236.1 and WP_089657620.1 and WP_089657621.1.
- H+ [extracellular space] + Sulfate [extracellular space] => H+ [cytosol] + Sulfate [cytosol]. Sulfate transport in via proton symport, encoded by WP_089657045.1 or WP_089657656.1.
- Sulfur [extracellular space] <=> Sulfur [cytosol]. Sulfur diffusion, spontaneous (no gene).
- ATP [cytosol] + H2O [cytosol] + Sulfate [extracellular space] => ADP [cytosol] + H+ [cytosol] + Phosphate [cytosol] + Sulfate [cytosol]. Sulfate transport via ABC system (EC 3.6.3.25), encoded by WP_089657045.1 or (WP_089660491.1 and WP_089660493.1 and WP_089660495.1 and WP_089660497.1) or (WP_089657946.1 and WP_089657972.1 and WP_089660493.1 and WP_089660495.1 and WP_089660497.1).
- Succinate [cytosol] + L-tartrate [extracellular space] <=> L-tartrate [cytosol] + Succinate [extracellular space]. Tartrate/succinate antiporter, encoded by WP_089659070.1.
- ATP [cytosol] + H2O [cytosol] + Taurine [extracellular space] => ADP [cytosol] + H+ [cytosol] + Phosphate [cytosol] + Taurine [cytosol]. Taurine transport via ABC system (EC 3.6.3.36), encoded by WP_089657221.1 and WP_089657285.1 and WP_089659254.1.
- H+ [extracellular space] + Thymidine [extracellular space] => H+ [cytosol] + Thymidine [cytosol]. Thymidine transport in via proton symport, encoded by WP_089656899.1.
- ATP [cytosol] + H2O [cytosol] + Trehalose [extracellular space] => ADP [cytosol] + H+ [cytosol] + Phosphate [cytosol] + Trehalose [cytosol]. Trehalose  transport via ABC system, encoded by WP_089657236.1 and WP_089657620.1 and WP_089657621.1.
- ATP [cytosol] + H2O [cytosol] + Thiosulfate [extracellular space] => ADP [cytosol] + H+ [cytosol] + Phosphate [cytosol] + Thiosulfate [cytosol]. Thiosulfate transport via ABC system (EC 3.6.3.25), encoded by WP_089657045.1 or (WP_089657946.1 and WP_089660493.1 and WP_089660495.1 and WP_089660497.1) or (WP_089660491.1 and WP_089660493.1 and WP_089660495.1 and WP_089660497.1).
- H+ [extracellular space] + Uracil [extracellular space] => H+ [cytosol] + Uracil [cytosol]. Uracil transport in via proton symport, encoded by WP_089658077.1 or WP_089658237.1 or WP_089660667.1.
- ATP [cytosol] + H2O [cytosol] + L-Valine [extracellular space] => ADP [cytosol] + H+ [cytosol] + Phosphate [cytosol] + L-Valine [cytosol]. L-valine transport via ABC system, encoded by WP_089657891.1 and WP_089657892.1 and WP_089657894.1 and WP_089657895.1 and WP_089660614.1.
- H+ [extracellular space] + Xanthine [extracellular space] => H+ [cytosol] + Xanthine [cytosol]. Xanthine transport in via proton symport, encoded by WP_089658046.1.
- ATP [cytosol] + H2O [cytosol] + D-Xylose [extracellular space] => ADP [cytosol] + H+ [cytosol] + Phosphate [cytosol] + D-Xylose [cytosol]. D-xylose transport via ABC system, encoded by WP_089657236.1 and WP_089657620.1 and WP_089657621.1.
- ATP [cytosol] + H2O [cytosol] + Cu2+ [extracellular space] => ADP [cytosol] + Cu2+ [cytosol] + H+ [cytosol] + Phosphate [cytosol]. Copper transport via ABC system (EC 3.6.3.4), no gene assigned.
- ATP [cytosol] + Cu2+ [cytosol] + H2O [cytosol] => ADP [cytosol] + H+ [cytosol] + Phosphate [cytosol] + Cu2+ [extracellular space]. Copper export via ATPase (EC 3.6.3.4), encoded by WP_089657758.1.

Genes: WP_089657097.1, WP_089656899.1, WP_089657891.1, WP_089657892.1, WP_089657894.1, WP_089657895.1, WP_089660614.1, WP_089658326.1, WP_089658327.1, WP_089658354.1, WP_089658355.1, WP_089658839.1, WP_089658840.1, WP_089657758.1, WP_089656781.1, WP_089657856.1, WP_089657870.1, WP_089659445.1, WP_089659478.1, WP_089659777.1, WP_089659780.1, WP_089659782.1, WP_089658491.1, WP_089657600.1, WP_089657602.1, WP_089659070.1, WP_089657236.1, WP_089657620.1, WP_089657621.1, WP_089656974.1, WP_089658002.1, WP_089658003.1, WP_089659486.1, WP_089659487.1, WP_089659607.1, WP_089659608.1, WP_089660641.1, WP_089660642.1, WP_089660649.1, WP_089657678.1, WP_089658575.1, WP_089659184.1, WP_089657503.1, WP_089657504.1, WP_089657589.1, WP_089658294.1, WP_089658948.1, WP_089657221.1, WP_089657285.1, WP_089659254.1, WP_089658816.1, WP_089658579.1, WP_089658289.1, WP_089658822.1, WP_089658228.1, WP_089658229.1, WP_089658230.1, WP_089657350.1, WP_089659063.1, WP_089660672.1, WP_089660673.1, WP_089660674.1, WP_089660675.1, WP_089660676.1, WP_089660677.1, WP_089660199.1, WP_089656883.1, WP_089659498.1, WP_089657802.1, WP_089660739.1, WP_089657045.1, WP_089657656.1, WP_089660491.1, WP_089660493.1, WP_089660495.1, WP_089660497.1, WP_089657946.1, WP_089657972.1, WP_089658077.1, WP_089658237.1, WP_089660667.1, WP_089658046.1

Subsystem: Transport